# Sphingolipid metabolism - Dokdonia sp. Dokd-P16
KEGG pathway dod00600
Organism: Dokdonia sp. Dokd-P16 (Prokaryotes > Bacteria > Bacteroidota > Dokdonia)
Genes are placed on KEGG's reference pathway by orthology. The organism may not use every step.
Class: Metabolism > Lipid metabolism

[Reactions]
Gangliotriaosylceramide-II3 sulfate => Lactosylceramide sulfate. Gangliotriaosylceramide-II3 sulfate + H2O <=> Lactosylceramide sulfate + N-Acetyl-D-galactosamine (R12963, EC 3.2.1.52). Catalysed by hexosaminidase: DCS32_12095.
Globoside => alpha-D-Galactosyl-(1->4)-beta-D-galactosyl-(1->4)-beta-D-glucosyl-(1<->1)-ceramide. alpha-D-Galactosyl-(1->4)-beta-D-galactosyl-(1->4)-beta-D-glucosyl-(1<->1)-ceramide + N-Acetyl-D-galactosamine <=> Globoside + H2O (R04184, EC 3.2.1.52). Catalysed by hexosaminidase: DCS32_12095.
N-Acetyl-D-galactosaminyl-(N-acetylneuraminyl)-D-galactosyl-D-glucosylceramide => GM3. N-Acetyl-D-galactosaminyl-(N-acetylneuraminyl)-D-galactosyl-D-glucosylceramide + H2O <=> GM3 + N-Acetyl-D-galactosamine (R04586, EC 3.2.1.52). Catalysed by hexosaminidase: DCS32_12095.
GA2 => Lactosylceramide. GA2 + H2O <=> Lactosylceramide + N-Acetyl-D-galactosamine (R03492, EC 3.2.1.52). Catalysed by hexosaminidase: DCS32_12095.
